Aromatic Compounds Degradation, B Ketoadipate pathway in Pseudomonas putida KT2440
Subsystem of m9-EX_glc_e7.44-controlContext_Model (extrevaro/e-merlin), a genome-scale metabolic model of Pseudomonas putida KT2440. It holds 21 reactions and 25 genes.
The model file names no subsystems; reactions are grouped by the subsystem or pathway that their identifiers have in BiGG, VMH, KEGG or MetaCyc, so a group may be only a fragment of its pathway.

reaction | equation | compartment | EC | gene rule | PMID
CAFFCOA: Feruloyl coenzyme A synthetase  AMP forming | 3,4-Dihydroxy-trans-cinnamate + ATP C10H12N5O13P3 + CoA => AMP C10H12N5O7P + Caffeoyl-CoA + Diphosphate | cytosol | 6.2.1.12 | PP_3356 | -
CACOAHA: Enoyl CoA hydratasealdolase | Caffeoyl-CoA + H2O => 3,4-dihydroxybenzaldehyde + Acetyl-CoA | cytosol | - | PP_3358 | -
VNDH_3: Vanillin NAD oxidoreductase  34dhbald | 3,4-dihydroxybenzaldehyde + H2O + NAD+ => 3,4-Dihydroxybenzoate + 2 H+ + NADH | cytosol | - | PP_3357 | -
PCADYOX: Protocatechuate 3 4 dioxygenase | 3,4-Dihydroxybenzoate + O2 => Cis,cis-Butadiene-1,2,4-tricarboxylate + 2 H+ | cytosol | 1.13.11.3 | PP_4655 and PP_4656 | -
MUCCY_kt: 3 carboxy cis cis muconate cycloisomerase | Cis,cis-Butadiene-1,2,4-tricarboxylate + H+ => 4-Carboxymuconolactone | cytosol | 5.5.1.2 | PP_1379 | -
4CMLCL_kt: 4-CARBOXYMUCONOLACTONE-DECARBOXYLASE-RXN | 4-Carboxymuconolactone + H+ => 5-Oxo-4,5-dihydrofuran-2-acetate + CO2 | cytosol | 4.1.1.44 | PP_1381 or PP_3648 | -
MUCLI: Mucolactone isomerase | Mucolactone <=> 5-Oxo-4,5-dihydrofuran-2-acetate | cytosol | 5.3.3.4 | PP_3714 | -
OXOAEL: 3-oxoadipate enol-lactone hydrolase | 5-Oxo-4,5-dihydrofuran-2-acetate + H2O => 3-Oxoadipate + H+ | cytosol | 3.1.1.24 | PP_1380 | -
DHSKDH: Dehydroshikimate dehydratase | 3-Dehydroshikimate => 3,4-Dihydroxybenzoate + H2O | cytosol | 4.2.1.118 | PP_2554 | -
BZ12DOX: Benzoate 1,2-dioxygenase | Benzoate + H+ + O2 + NADH => Cis-1,2-Dihydroxycyclohexa-3,5-diene-1-carboxylate + NAD+ | cytosol | 1.14.12.10 | (PP_3161 and PP_3162 and PP_3163) or (pWW0_100 and pWW0_101 and pWW0_102) | -
BZDIOLDH: 1,2-dihydrodihydroxybenzoate dehydrogenase | Cis-1,2-Dihydroxycyclohexa-3,5-diene-1-carboxylate + NAD+ => CO2 + Catechol + NADH | cytosol | 1.3.1.25 | PP_3164 or pWW0_099 | -
CATDOX: Catechol 1,2-dioxygenase; | Catechol + O2 => Cis,cis-Muconate + 2 H+ | cytosol | 1.13.11.1 | PP_3166 or PP_3713 | -
MUCCYCI: Muconate cycloisomerase | Cis,cis-Muconate + H+ <=> Mucolactone | cytosol | 5.5.1.1 | PP_3715 | -
COALCDH: Coniferyl alcohol dehydrogenase | Coniferol + NAD+ => Coniferyl aldehyde + H+ + NADH | cytosol | - | PP_2426 | -
COALDDH: Coniferyl aldehyde dehydrogenase | Coniferyl aldehyde + H2O + NAD+ => Ferulate + 2 H+ + NADH | cytosol | 1.2.1.68 | PP_5120 | -
FERULCOAS: Feruloyl coenzyme A synthetase  AMP forming | ATP C10H12N5O13P3 + CoA + Ferulate => AMP C10H12N5O7P + Feruloyl-CoA + Diphosphate | cytosol | 6.2.1.12, 6.2.1.34 | PP_3356 | -
FCOAHA: Enoyl coa hydratasealdolase | Feruloyl-CoA + H2O => Acetyl-CoA + Vanillin | cytosol | 4.1.2.41 | PP_3358 | -
VNDH: VanillinNAD oxidoreductase | H2O + NAD+ + Vanillin => 2 H+ + NADH + Vanillate | cytosol | 1.2.1.67 | PP_3357 | -
4CMCOAS: 4-Coumarate:Coa Ligase (AMP-Forming) | Trans 4 Hydroxycinnamate C9H7O3 + ATP C10H12N5O13P3 + CoA => P coumaroyl CoA C30H38N7O18P3S1 + AMP C10H12N5O7P + Diphosphate | cytosol | 6.2.1.12 | PP_3356 | -
COCOAHA: Enoyl CoA hydratasealdolase | P coumaroyl CoA C30H38N7O18P3S1 + H2O => 4-Hydroxybenzaldehyde + Acetyl-CoA | cytosol | - | PP_3358 | -
4HBHYOX: 4 hydroxybenzoate NADPHoxygen oxidoreductase  3 hydroxylating | 4-Hydroxybenzoate + H+ + O2 + NADPH => 3,4-Dihydroxybenzoate + H2O + NADP+ | cytosol | 1.14.13.2, 1.14.13.33 | PP_3537 | -